Pathway: Carbon metabolism - Fructilactobacillus cliffordii
KEGG pathway fcli01200
Organism: Fructilactobacillus cliffordii (Prokaryotes > Bacteria > Bacilli > Fructilactobacillus)
Projected from a reference pathway through KEGG orthologs, so not all of it need apply to this organism.
Class: Pathway map

Carbon metabolism is the most basic aspect of life. This map presents an overall view of central carbon metabolism, where the number of carbons is shown for each compound denoted by a circle, excluding a cofactor (CoA, CoM, THF, or THMPT) that is replaced by an asterisk. The map contains carbon utilization pathways of glycolysis (map00010), pentose phosphate pathway (map00030), and citrate cycle (map00020), and six known carbon fixation pathways (map00710 and map00720) as well as some pathways of methane metabolism (map00680). The six carbon fixation pathways are: (1) reductive pentose phosphate cycle (Calvin cycle) in plants and cyanobacteria that perform oxygenic photosynthesis, (2) reductive citrate cycle in photosynthetic green sulfur bacteria and some chemolithoautotrophs, (3) 3-hydroxypropionate bi-cycle in photosynthetic green nonsulfur bacteria, two variants of 4-hydroxybutyrate pathways in Crenarchaeota called (4) hydroxypropionate-hydroxybutyrate cycle and (5) dicarboxylate-hydroxybutyrate cycle, and (6) reductive acetyl-CoA pathway in methanogenic bacteria.

## Glycolysis, core module involving three-carbon compounds (module M00002, complete in this genome)
(1) Glycerone phosphate <=> D-Glyceraldehyde 3-phosphate. D-Glyceraldehyde 3-phosphate <=> Glycerone phosphate (R01015, EC 5.3.1.1). Catalysed by triosephosphate isomerase (TIM): tpiA (M3M38_02465).
(2) D-Glyceraldehyde 3-phosphate <=> 3-Phospho-D-glyceroyl phosphate. D-Glyceraldehyde 3-phosphate + Orthophosphate + NAD+ <=> 3-Phospho-D-glyceroyl phosphate + NADH + H+ (R01061, EC 1.2.1.12). Catalysed by glyceraldehyde 3-phosphate dehydrogenase (phosphorylating): gap (M3M38_02475).
(3) 3-Phospho-D-glyceroyl phosphate <=> 3-Phospho-D-glycerate. ATP + 3-Phospho-D-glycerate <=> ADP + 3-Phospho-D-glyceroyl phosphate (R01512, EC 2.7.2.3). Catalysed by phosphoglycerate kinase: M3M38_02470.
(4) 3-Phospho-D-glycerate <=> 2-Phospho-D-glycerate. 2-Phospho-D-glycerate <=> 3-Phospho-D-glycerate (R01518, EC 5.4.2.11). Catalysed by 2,3-bisphosphoglycerate-dependent phosphoglycerate mutase: M3M38_02840, M3M38_03215.
(5) 2-Phospho-D-glycerate <=> Phosphoenolpyruvate. 2-Phospho-D-glycerate <=> Phosphoenolpyruvate + H2O (R00658, EC 4.2.1.11). Catalysed by enolase 1/2/3: eno (M3M38_02460).
(6) Phosphoenolpyruvate => Pyruvate. ATP + Pyruvate <=> ADP + Phosphoenolpyruvate (R00200, EC 2.7.1.40). Catalysed by pyruvate kinase: pyk (M3M38_00575).

## Pentose phosphate pathway, oxidative phase, glucose-6P => ribulose-5P (module M00006, complete in this genome)
(1) beta-D-Glucose 6-phosphate => D-Glucono-1,5-lactone 6-phosphate. beta-D-Glucose 6-phosphate + NADP+ <=> D-Glucono-1,5-lactone 6-phosphate + NADPH + H+ (R02736, EC 1.1.1.363, 1.1.1.49). Catalysed by glucose-6-phosphate 1-dehydrogenase: zwf (M3M38_04080). Alternatively: beta-D-Glucose 6-phosphate + NAD+ <=> D-Glucono-1,5-lactone 6-phosphate + NADH + H+ (R10907, EC 1.1.1.363). Catalysed by glucose-6-phosphate 1-dehydrogenase: zwf.
(2) D-Glucono-1,5-lactone 6-phosphate => 6-Phospho-D-gluconate. D-Glucono-1,5-lactone 6-phosphate + H2O <=> 6-Phospho-D-gluconate (R02035, EC 3.1.1.31). Catalysed by 6-phosphogluconolactonase: M3M38_02365.
(3) 6-Phospho-D-gluconate => D-Ribulose 5-phosphate. 6-Phospho-D-gluconate + NADP+ <=> D-Ribulose 5-phosphate + CO2 + NADPH + H+ (R01528, EC 1.1.1.44). Catalysed by 6-phosphogluconate dehydrogenase: gndA (M3M38_04085). Alternatively: 6-Phospho-D-gluconate + NAD+ <=> D-Ribulose 5-phosphate + CO2 + NADH + H+ (R10221, EC 1.1.1.343). Catalysed by 6-phosphogluconate dehydrogenase: gndA.

## Pentose phosphate pathway, archaea, fructose-6P => ribose-5P (module M00580, complete in this genome)
(1) D-Fructose 6-phosphate <=> D-arabino-Hex-3-ulose 6-phosphate. D-arabino-Hex-3-ulose 6-phosphate <=> D-Fructose 6-phosphate (R05339, EC 5.3.1.27). Catalysed by 6-phospho-3-hexuloisomerase: M3M38_02175.
(2) D-arabino-Hex-3-ulose 6-phosphate <=> D-Ribulose 5-phosphate. D-Ribulose 5-phosphate + Formaldehyde <=> D-arabino-Hex-3-ulose 6-phosphate (R05338, EC 4.1.2.43). Catalysed by 3-hexulose-6-phosphate synthase: M3M38_02180.
(3) D-Ribulose 5-phosphate <=> D-Ribose 5-phosphate. D-Ribose 5-phosphate <=> D-Ribulose 5-phosphate (R01056, EC 5.3.1.6). Catalysed by ribose 5-phosphate isomerase A: rpiA (M3M38_02830).

## Phosphate acetyltransferase-acetate kinase pathway, acetyl-CoA => acetate (module M00579, complete in this genome)
(1) Acetyl-CoA <=> Acetyl phosphate. Acetyl-CoA + Orthophosphate <=> CoA + Acetyl phosphate (R00230, EC 2.3.1.8). Catalysed by phosphate acetyltransferase: pta (M3M38_02420).
(2) Acetyl phosphate <=> Acetate. ATP + Acetate <=> ADP + Acetyl phosphate (R00315, EC 2.7.2.1). Catalysed by acetate kinase: M3M38_01565.

## Glycolysis (Embden-Meyerhof pathway), glucose => pyruvate (module M00001, partly present)
(1) alpha-D-Glucose => alpha-D-Glucose 6-phosphate. ATP + alpha-D-Glucose <=> ADP + alpha-D-Glucose 6-phosphate (R01786, EC 2.7.1.2). Catalysed by glucokinase: M3M38_01175.
(2) alpha-D-Glucose 6-phosphate <=> D-Fructose 6-phosphate (R13199, EC 5.3.1.9). Catalysed by glucose-6-phosphate isomerase: M3M38_02120.
(3) D-Fructose 6-phosphate => D-Fructose 1,6-bisphosphate. Reaction R00756 or R05805. No gene is listed for this step.
(4) D-Fructose 1,6-bisphosphate <=> Glycerone phosphate + D-Glyceraldehyde 3-phosphate (R01068, EC 4.1.2.13). Catalysed by fructose-bisphosphate aldolase, class II: M3M38_04175.
(5) Glycerone phosphate <=> D-Glyceraldehyde 3-phosphate. Reaction R01015 (tpiA), as in step 1 of module M00002.
(6) D-Glyceraldehyde 3-phosphate <=> 3-Phospho-D-glyceroyl phosphate. Reaction R01061 (gap), as in step 2 of module M00002.
(7) 3-Phospho-D-glyceroyl phosphate <=> 3-Phospho-D-glycerate. Reaction R01512 (M3M38_02470), as in step 3 of module M00002.
(8) 3-Phospho-D-glycerate <=> 2-Phospho-D-glycerate. Reaction R01518 (M3M38_02840, M3M38_03215), as in step 4 of module M00002.
(9) 2-Phospho-D-glycerate <=> Phosphoenolpyruvate. Reaction R00658 (eno), as in step 5 of module M00002.
(10) Phosphoenolpyruvate => Pyruvate. Reaction R00200 (pyk), as in step 6 of module M00002.

## Reductive pentose phosphate cycle (Calvin cycle) (module M00165, partly present)
(1) CO2 + D-Ribulose 1,5-bisphosphate => 3-Phospho-D-glycerate. Reaction R00024. No gene is listed for this step.
(2) 3-Phospho-D-glycerate <=> 3-Phospho-D-glyceroyl phosphate. Reaction R01512 (M3M38_02470), as in step 3 of module M00002.
(3) 3-Phospho-D-glyceroyl phosphate <=> D-Glyceraldehyde 3-phosphate. Reaction R01061 (gap), as in step 2 of module M00002.
(4) D-Glyceraldehyde 3-phosphate <=> Glycerone phosphate. Reaction R01015 (tpiA), as in step 1 of module M00002.
(5) D-Glyceraldehyde 3-phosphate + Glycerone phosphate <=> D-Fructose 1,6-bisphosphate. Reaction R01068 (M3M38_04175), as in step 4 of module M00001.
(6) D-Fructose 1,6-bisphosphate => D-Fructose 6-phosphate. Reaction R00762. No gene is listed for this step.
(7) D-Fructose 6-phosphate + D-Glyceraldehyde 3-phosphate <=> D-Erythrose 4-phosphate + D-Xylulose 5-phosphate. Reaction R01067. No gene is listed for this step.
(8) D-Erythrose 4-phosphate + Glycerone phosphate => Sedoheptulose 1,7-bisphosphate. Sedoheptulose 1,7-bisphosphate <=> Glycerone phosphate + D-Erythrose 4-phosphate (R01829, EC 4.1.2.13). Catalysed by fructose-bisphosphate aldolase, class II: M3M38_04175.
(9) From the product of step 7: D-Erythrose 4-phosphate + D-Fructose 6-phosphate <=> Sedoheptulose 7-phosphate + D-Glyceraldehyde 3-phosphate. Reaction R08575. No gene is listed for this step.
(10) From the product of step 8: Sedoheptulose 1,7-bisphosphate => Sedoheptulose 7-phosphate. Reaction R01845. No gene is listed for this step.
(11) Sedoheptulose 7-phosphate + D-Glyceraldehyde 3-phosphate <=> D-Ribose 5-phosphate + D-Xylulose 5-phosphate. Reaction R01641. No gene is listed for this step.
(12) D-Ribose 5-phosphate <=> D-Ribulose 5-phosphate. Reaction R01056 (rpiA), as in step 3 of module M00580.
(13) From the product of step 11: D-Xylulose 5-phosphate <=> D-Ribulose 5-phosphate. D-Ribulose 5-phosphate <=> D-Xylulose 5-phosphate (R01529, EC 5.1.3.1). Catalysed by ribulose-phosphate 3-epimerase: rpe (M3M38_01050).
(14) D-Ribulose 5-phosphate => D-Ribulose 1,5-bisphosphate. Reaction R01523. No gene is listed for this step.

## Further reactions
* Acetyl-CoA => Malonyl-CoA. ATP + Acetyl-CoA + HCO3- <=> ADP + Orthophosphate + Malonyl-CoA (R00742, EC 6.4.1.2). Catalysed by acetyl-CoA carboxylase, biotin carboxylase subunit: M3M38_03565; acetyl-CoA carboxylase carboxyl transferase subunit alpha: M3M38_03555; acetyl-CoA carboxylase carboxyl transferase subunit beta: M3M38_03560; acetyl-CoA carboxylase biotin carboxyl carrier protein: M3M38_03575.
* Fumarate <=> (S)-Malate. (S)-Malate <=> Fumarate + H2O (R01082, EC 4.2.1.2). Catalysed by fumarate hydratase, class II: M3M38_03620.
* Acetoacetyl-CoA <=> Acetyl-CoA. 2 Acetyl-CoA <=> CoA + Acetoacetyl-CoA (R00238, EC 2.3.1.9). Catalysed by acetyl-CoA C-acetyltransferase: M3M38_04715.
* Hydrogen peroxide => Oxygen. 2 Hydrogen peroxide <=> Oxygen + 2 H2O (R00009, EC 1.11.1.6). Catalysed by catalase: M3M38_04185.
* Glycine => L-Serine. 5,10-Methylenetetrahydrofolate + Glycine + H2O <=> Tetrahydrofolate + L-Serine (R00945, EC 2.1.2.1). Catalysed by glycine hydroxymethyltransferase: M3M38_01935, M3M38_05645.
* (S)-Malate <=> Pyruvate. (S)-Malate + NAD+ <=> Pyruvate + CO2 + NADH + H+ (R00214, EC 1.1.1.38). Catalysed by malate dehydrogenase (oxaloacetate-decarboxylating): M3M38_04465.
* Formate + Tetrahydrofolate => 10-Formyltetrahydrofolate. Tetrahydrofolate + Formate + ATP <=> ADP + Orthophosphate + 10-Formyltetrahydrofolate (R00943, EC 6.3.4.3). Catalysed by formate--tetrahydrofolate ligase: M3M38_06010.
* 10-Formyltetrahydrofolate => 5,10-Methenyltetrahydrofolate. 5,10-Methenyltetrahydrofolate + H2O <=> 10-Formyltetrahydrofolate + H+ (R01655, EC 3.5.4.9). Catalysed by methylenetetrahydrofolate dehydrogenase (NADP+) / methenyltetrahydrofolate cyclohydrolase: M3M38_01115.
* 5,10-Methenyltetrahydrofolate => 5,10-Methylenetetrahydrofolate. 5,10-Methylenetetrahydrofolate + NADP+ <=> 5,10-Methenyltetrahydrofolate + NADPH (R01220, EC 1.5.1.5). Catalysed by methylenetetrahydrofolate dehydrogenase (NADP+) / methenyltetrahydrofolate cyclohydrolase: M3M38_01115.
* 5,10-Methylenetetrahydrofolate => 5-Methyltetrahydrofolate. 5-Methyltetrahydrofolate + NAD+ <=> 5,10-Methylenetetrahydrofolate + NADH + H+ (R07168, EC 1.5.1.54). Catalysed by methylenetetrahydrofolate reductase (NADH): M3M38_04000.
* 3-Phospho-D-glycerate => 3-Phosphonooxypyruvate. 3-Phospho-D-glycerate + NAD+ <=> 3-Phosphonooxypyruvate + NADH + H+ (R01513, EC 1.1.1.95). Catalysed by D-3-phosphoglycerate dehydrogenase / 2-oxoglutarate reductase: M3M38_06500.
* D-Ribose 5-phosphate <=> 5-Phospho-alpha-D-ribose 1-diphosphate. ATP + D-Ribose 5-phosphate <=> AMP + 5-Phospho-alpha-D-ribose 1-diphosphate (R01049, EC 2.7.6.1). Catalysed by ribose-phosphate pyrophosphokinase: M3M38_03065, M3M38_07025.
* (S)-3-Hydroxybutanoyl-CoA <=> Acetoacetyl-CoA. (S)-3-Hydroxybutanoyl-CoA + NADP+ <=> Acetoacetyl-CoA + NADPH + H+ (R01976, EC 1.1.1.157). Catalysed by 3-hydroxybutyryl-CoA dehydrogenase: M3M38_02625.
* alpha-D-Glucose 6-phosphate <=> beta-D-Fructose 6-phosphate (R02740, EC 5.3.1.9). Catalysed by glucose-6-phosphate isomerase: M3M38_02120.
* D-Gluconic acid => 6-Phospho-D-gluconate. ATP + D-Gluconic acid <=> ADP + 6-Phospho-D-gluconate (R01737, EC 2.7.1.12). Catalysed by gluconokinase: gntK (M3M38_06475).
* Links beta-D-Glucose and D-Glucono-1,5-lactone. beta-D-Glucose + NAD+ <=> D-Glucono-1,5-lactone + NADH + H+ (R01520, EC 1.1.1.47). Catalysed by glucose 1-dehydrogenase: M3M38_03935.
* Links beta-D-Glucose and D-Glucono-1,5-lactone. beta-D-Glucose + NADP+ <=> D-Glucono-1,5-lactone + NADPH + H+ (R01521, EC 1.1.1.47). Catalysed by glucose 1-dehydrogenase: M3M38_03935.

## Modules complete in this genome
* Glycolysis, core module involving three-carbon compounds (M00002)
* PRPP biosynthesis, ribose-5P => PRPP (M00005)
* Pentose phosphate pathway, oxidative phase, glucose-6P => ribulose-5P (M00006)
* Phosphate acetyltransferase-acetate kinase pathway, acetyl-CoA => acetate (M00579)
* Pentose phosphate pathway, archaea, fructose-6P => ribose-5P (M00580)
